4-methylphenyl adenosylcobamide biosynthesis from adenosylcobinamide-GDP in an organism or community that the file does not name
Subsystem of B_wexlerae (DriesClose/Validation-PaRMMoSaHN), a genome-scale metabolic model of an organism or community that the file does not name. It holds 4 reactions and 1 gene.

1. alpha-ribazole 5-phosphate phosphatase, EC 3.1.3.73
   H2O + alpha-Ribazole 5'-phosphate → Phosphate + alpha-Ribazole  (cytosol)
   KEGG R04594; MetaNetX MNXR104116

2. Adenosylcobalamin 5'-phosphate synthase, EC 2.7.8.26
   alpha-Ribazole + Adenosylcobinamide-GDP ⇌ H+ + GMP + Calomide  (cytosol)
   Genes: KMAKEL_18880
   KEGG R05223; MetaNetX MNXR95469

3. adenosylcobinamide-GDP ribazoletransferase, EC 2.7.8.26
   Adenosylcobinamide-GDP + N1-(5-Phospho-alpha-D-ribosyl)-5-hydroxybenzimidazole → H+ + GMP + Coalpha-[alpha-(5-hydroxybenzimidazolyl)]-Cobeta-adenosylcobamide 5'-phosphate  (cytosol)
   Genes: KMAKEL_18880

4. adenosylcobalamin/?-ribazole phosphatase, EC 3.1.3.73
   H2O + Coalpha-[alpha-(5-hydroxybenzimidazolyl)]-Cobeta-adenosylcobamide 5'-phosphate → Phosphate + Coalpha-[alpha-(5-hydroxybenzimidazolyl)]-Cobeta-adenosylcobamide  (cytosol)